One subsystem of SRR9221952.asm1 (Gibbons-Lab/2021_microbiome_course_data), a genome-scale metabolic model of an organism or community that the file does not name: 4 reactions and 4 genes.
The model file names no subsystems; reactions are grouped by the subsystem or pathway that their identifiers have in BiGG, VMH, KEGG or MetaCyc, so a group may be only a fragment of its pathway.

1. Geranylgeranyltranstransferase, EC 2.5.1.81
   Geranylgeranyl diphosphate + Isopentenyl diphosphate -> All trans Pentaprenyl diphosphate + Diphosphate  (cytosol)
   Genes: k141_106_51 or k141_149_19 or k141_31_77

2. Trans pentaprenyltranstransferase, EC 2.5.1.-
   Isopentenyl diphosphate + All trans Pentaprenyl diphosphate -> All trans Hexaprenyl diphosphate + Diphosphate  (cytosol)
   Genes: k141_106_51 or k141_149_19

3. MECDPDH4E
   2-C-methyl-D-erythritol 2,4-cyclodiphosphate + Reduced ferredoxin + H+ <-> Oxidized ferredoxin + 1-hydroxy-2-methyl-2-(E)-butenyl 4-diphosphate + H2O  (cytosol)
   Genes: k141_99_60

4. 2C-methyl-D-erythritol 2,4 cyclodiphosphate dehydratase
   2-C-methyl-D-erythritol 2,4-cyclodiphosphate + NADPH -> 1-hydroxy-2-methyl-2-(E)-butenyl 4-diphosphate + H2O + NADP+  (cytosol)
   Genes: k141_99_60

Genes: k141_106_51, k141_149_19, k141_31_77, k141_99_60

Subsystem: Terpenoid backbone biosynthesis